One subsystem of Path2Models BMID000000140367, a genome-scale metabolic model of Cellulomonas fimi (strain ATCC 484 / DSM 20113 / JCM 1341 / NBRC 15513 / NCIMB 8980 / NCTC 7547): 1 reaction and 2 genes.
The model assigns no subsystems; reactions are grouped by the KEGG pathway of their KEGG reaction, so a group may be only a fragment of its pathway. Arrows are two-way because the pipeline did not curate directions.

1. Acetyl-CoA:carbon-dioxide ligase (ADP-forming), EC 6.4.1.2
   H(+) + malonyl-CoA(5-) + ADP + phosphate <=> acetyl-CoA(4-) + ATP + bicarbonate  (intracellular)
   Genes: Celf_2558 or Celf_2846

Subsystem: Tetracycline biosynthesis